A KEGG organism pathway
Organism: Agrobacterium tumefaciens Ach5 (Prokaryotes > Bacteria > Alphaproteobacteria > Agrobacterium) (part 4 of 9)
Derived from the reference map by orthology, which does not show that the pathway is active here.

Reaction sequence 59
11. Cobalt-precorrin 7 <=> Cobalt-precorrin 8. Cobalt-precorrin 7 + S-Adenosyl-L-methionine <=> Cobalt-precorrin 8 + S-Adenosyl-L-homocysteine (R07775, EC 2.1.1.289). Catalysed by precorrin-6B C5,15-methyltransferase / cobalt-precorrin-6B C5,C15-methyltransferase: cobL.
12. Cobalt-precorrin 8 <=> Cobyrinate (R05814, EC 5.4.99.60). Catalysed by precorrin-8X/cobalt-precorrin-8 methylmutase: cbiC (Ach5_26860).
13. Cobyrinate <=> Cob(II)yrinate a,c diamide. Cobyrinate + 2 L-Glutamine + 2 ATP + 2 H2O <=> Cob(II)yrinate a,c diamide + 2 L-Glutamate + 2 ADP + 2 Orthophosphate (R05815, EC 6.3.5.11). Catalysed by cobyrinic acid a,c-diamide synthase: cobB (Ach5_26770).

Reaction sequence 60 (genes listed for only part of it)
1. L-Glutamate <=> L-Glutamyl-tRNA(Glu). tRNA(Glu) + L-Glutamate + ATP <=> L-Glutamyl-tRNA(Glu) + Diphosphate + AMP (R05578, EC 6.1.1.17). Catalysed by glutamyl-tRNA synthetase: gltX (Ach5_41720).
2. L-Glutamyl-tRNA(Glu) <=> (S)-4-Amino-5-oxopentanoate. Reaction R04109. No gene is listed for this step.
3. (S)-4-Amino-5-oxopentanoate <=> 5-Aminolevulinate. 5-Aminolevulinate <=> (S)-4-Amino-5-oxopentanoate (R02272, EC 5.4.3.8). Catalysed by glutamate-1-semialdehyde 2,1-aminomutase: hemL (Ach5_28360).
4. 5-Aminolevulinate <=> Porphobilinogen. 2 5-Aminolevulinate <=> Porphobilinogen + 2 H2O (R00036, EC 4.2.1.24). Catalysed by porphobilinogen synthase: hemB (Ach5_10760).
5. Porphobilinogen <=> Hydroxymethylbilane. 4 Porphobilinogen + H2O <=> Hydroxymethylbilane + 4 Ammonia (R00084, EC 2.5.1.61). Catalysed by hydroxymethylbilane synthase: hemC (Ach5_25370).
6. Hydroxymethylbilane <=> Uroporphyrinogen III. Hydroxymethylbilane <=> Uroporphyrinogen III + H2O (R03165, EC 4.2.1.75). Catalysed by uroporphyrinogen-III synthase: hem4 (Ach5_25380).
7. Uroporphyrinogen III <=> Coproporphyrinogen III. Uroporphyrinogen III <=> Coproporphyrinogen III + 4 CO2 (R03197, EC 4.1.1.37). Catalysed by uroporphyrinogen decarboxylase: hemE (Ach5_27180).
8. Coproporphyrinogen III <=> Protoporphyrinogen IX. Coproporphyrinogen III + Oxygen <=> Protoporphyrinogen IX + 2 CO2 + 2 H2O (R03220, EC 1.3.3.3). Catalysed by coproporphyrinogen III oxidase: hemF (Ach5_21260). Alternatively: Coproporphyrinogen III + 2 S-Adenosyl-L-methionine <=> Protoporphyrinogen IX + 2 CO2 + 2 L-Methionine + 2 5'-Deoxyadenosine (R06895, EC 1.3.98.3). Catalysed by oxygen-independent coproporphyrinogen III oxidase: hemN (Ach5_15330).
9. Protoporphyrinogen IX <=> Protoporphyrin. Protoporphyrinogen IX + 3 Acceptor <=> Protoporphyrin + 3 Reduced acceptor (R12605, EC 1.3.99.-). Catalysed by protoporphyrinogen IX oxidase: Ach5_27170.
10. Protoporphyrin <=> Heme. Protoporphyrin + Fe2+ <=> Heme + 2 H+ (R00310, EC 4.98.1.1). Catalysed by protoporphyrin/coproporphyrin ferrochelatase: hemH (Ach5_35630).

Reaction sequence 61 (genes listed for only part of it)
1. CO2 + D-Ribulose 1,5-bisphosphate <=> 3-Phospho-D-glycerate. Reaction R00024. No gene is listed for this step.
2. 3-Phospho-D-glycerate <=> 3-Phospho-D-glyceroyl phosphate. Reaction R01512 (pgk), as in step 3 of reaction sequence 16.
3. 3-Phospho-D-glyceroyl phosphate <=> D-Glyceraldehyde 3-phosphate. Reaction R01061 (gapA), as in step 2 of reaction sequence 16.
4. D-Glyceraldehyde 3-phosphate <=> Glycerone phosphate. Reaction R01015 (tpiA), as in step 1 of reaction sequence 16.
5. D-Glyceraldehyde 3-phosphate + Glycerone phosphate <=> D-Fructose 1,6-bisphosphate. D-Fructose 1,6-bisphosphate <=> Glycerone phosphate + D-Glyceraldehyde 3-phosphate (R01068, EC 4.1.2.13). Catalysed by fructose-bisphosphate aldolase, class I: Ach5_35300.
6. D-Fructose 1,6-bisphosphate <=> D-Fructose 6-phosphate. Reaction R00762. No gene is listed for this step.
7. D-Fructose 6-phosphate + D-Glyceraldehyde 3-phosphate <=> D-Erythrose 4-phosphate + D-Xylulose 5-phosphate. Reaction R01067 (tktA), as in step 8 of reaction sequence 4.
8. D-Erythrose 4-phosphate + Glycerone phosphate <=> Sedoheptulose 1,7-bisphosphate. Sedoheptulose 1,7-bisphosphate <=> Glycerone phosphate + D-Erythrose 4-phosphate (R01829, EC 4.1.2.13). Catalysed by fructose-bisphosphate aldolase, class I: Ach5_35300.
9. From the product of step 7: D-Erythrose 4-phosphate + D-Fructose 6-phosphate <=> Sedoheptulose 7-phosphate + D-Glyceraldehyde 3-phosphate. Reaction R08575 (talB), as in step 7 of reaction sequence 4.
10. From the product of step 8: Sedoheptulose 1,7-bisphosphate <=> Sedoheptulose 7-phosphate. Reaction R01845. No gene is listed for this step.
11. Sedoheptulose 7-phosphate + D-Glyceraldehyde 3-phosphate <=> D-Ribose 5-phosphate + D-Xylulose 5-phosphate. Reaction R01641 (tktA), as in step 6 of reaction sequence 4.
12. D-Ribose 5-phosphate <=> D-Ribulose 5-phosphate. Reaction R01056 (rpiA), as in step 5 of reaction sequence 4.
13. From the product of step 11: D-Xylulose 5-phosphate <=> D-Ribulose 5-phosphate. Reaction R01529 (rpe), as in step 4 of reaction sequence 4.
14. D-Ribulose 5-phosphate <=> D-Ribulose 1,5-bisphosphate. Reaction R01523. No gene is listed for this step.

Reaction sequence 62 (genes listed for only part of it)
1. Uroporphyrinogen III <=> Precorrin 2. Reaction R03194 (cysG, cobA), as in step 1 of reaction sequence 59.
2. Precorrin 2 <=> Precorrin 3A. S-Adenosyl-L-methionine + Precorrin 2 <=> S-Adenosyl-L-homocysteine + Precorrin 3A + H+ (R03948, EC 2.1.1.130). Catalysed by precorrin-2/cobalt-factor-2 C20-methyltransferase: cobI.
3. Precorrin 3A <=> Precorrin 3B. Precorrin 3A + Oxygen + NADH + H+ <=> Precorrin 3B + NAD+ + H2O (R05217, EC 1.14.13.83). Catalysed by precorrin-3B synthase: cobG (Ach5_26870).
4. Precorrin 3B <=> Precorrin 4. S-Adenosyl-L-methionine + Precorrin 3B <=> S-Adenosyl-L-homocysteine + Precorrin 4 (R05180, EC 2.1.1.131). Catalysed by precorrin-3B C17-methyltransferase / cobalt-factor III methyltransferase: cobJ.
5. Precorrin 4 <=> Precorrin 5. S-Adenosyl-L-methionine + Precorrin 4 <=> S-Adenosyl-L-homocysteine + Precorrin 5 (R05181, EC 2.1.1.133). Catalysed by precorrin-4/cobalt-precorrin-4 C11-methyltransferase: cobM.
6. Precorrin 5 <=> Precorrin 6X. Reaction R05219. No gene is listed for this step.
7. Precorrin 6X <=> Precorrin 6Y. Precorrin 6Y + NADP+ <=> Precorrin 6X + NADPH + H+ (R05150, EC 1.3.1.54). Catalysed by precorrin-6A/cobalt-precorrin-6A reductase: cobK.
8. Precorrin 6Y <=> Precorrin 8X. 2 S-Adenosyl-L-methionine + Precorrin 6Y <=> 2 S-Adenosyl-L-homocysteine + Precorrin 8X + CO2 (R05149, EC 2.1.1.132). Catalysed by precorrin-6B C5,15-methyltransferase / cobalt-precorrin-6B C5,C15-methyltransferase: cobL.
9. Precorrin 8X <=> Hydrogenobyrinate (R05177, EC 5.4.99.61). Catalysed by precorrin-8X/cobalt-precorrin-8 methylmutase: cbiC.
10. Hydrogenobyrinate <=> Hydrogenobyrinate a,c diamide. Hydrogenobyrinate + 2 L-Glutamine + 2 ATP + 2 H2O <=> Hydrogenobyrinate a,c diamide + 2 Orthophosphate + 2 L-Glutamate + 2 ADP (R05224, EC 6.3.5.9). Catalysed by cobyrinic acid a,c-diamide synthase: cobB.
11. Hydrogenobyrinate a,c diamide <=> Cob(II)yrinate a,c diamide. Hydrogenobyrinate a,c diamide + Cobalt ion + ATP + H2O <=> Cob(II)yrinate a,c diamide + Orthophosphate + ADP + H+ (R05227, EC 6.6.1.2). Catalysed by cobaltochelatase CobN: cobN (Ach5_26880); cobaltochelatase CobS: cobS (Ach5_34710); cobaltochelatase CobT: cobT (Ach5_34700).

Reaction sequence 63 (genes listed for only part of it)
1. UDP-N-acetyl-alpha-D-glucosamine <=> UDP-3-O-(3-hydroxytetradecanoyl)-N-acetylglucosamine. (3R)-3-Hydroxytetradecanoyl-[acyl-carrier protein] + UDP-N-acetyl-alpha-D-glucosamine <=> Acyl-carrier protein + UDP-3-O-(3-hydroxytetradecanoyl)-N-acetylglucosamine (R04567, EC 2.3.1.129). Catalysed by UDP-N-acetylglucosamine acyltransferase: lpxA (Ach5_12850).
2. UDP-3-O-(3-hydroxytetradecanoyl)-N-acetylglucosamine <=> UDP-3-O-(3-hydroxytetradecanoyl)-D-glucosamine. UDP-3-O-(3-hydroxytetradecanoyl)-N-acetylglucosamine + H2O <=> UDP-3-O-(3-hydroxytetradecanoyl)-D-glucosamine + Acetate (R04587, EC 3.5.1.108). Catalysed by UDP-3-O-[3-hydroxymyristoyl] N-acetylglucosamine deacetylase: lpxC (Ach5_19740).
3. UDP-3-O-(3-hydroxytetradecanoyl)-D-glucosamine <=> UDP-2,3-bis(3-hydroxytetradecanoyl)glucosamine. UDP-3-O-(3-hydroxytetradecanoyl)-D-glucosamine + (3R)-3-Hydroxytetradecanoyl-[acyl-carrier protein] <=> UDP-2,3-bis(3-hydroxytetradecanoyl)glucosamine + Acyl-carrier protein (R04550, EC 2.3.1.191). Catalysed by UDP-3-O-[3-hydroxymyristoyl] glucosamine N-acyltransferase: lpxD (Ach5_12830).
4. UDP-2,3-bis(3-hydroxytetradecanoyl)glucosamine <=> Lipid X. UDP-2,3-bis(3-hydroxytetradecanoyl)glucosamine + H2O <=> UMP + Lipid X (R04549, EC 3.6.1.54). Catalysed by UDP-2,3-diacylglucosamine hydrolase: Ach5_12860.
5. UDP-2,3-bis(3-hydroxytetradecanoyl)glucosamine + Lipid X <=> Lipid A disaccharide. UDP-2,3-bis(3-hydroxytetradecanoyl)glucosamine + Lipid X <=> UDP + Lipid A disaccharide (R04606, EC 2.4.1.182). Catalysed by lipid-A-disaccharide synthase: lpxB (Ach5_12870).
6. Lipid A disaccharide <=> 2,3,2'3'-Tetrakis(3-hydroxytetradecanoyl)-D-glucosaminyl-1,6-beta-D-glucosamine 1,4'-bisphosphate. ATP + Lipid A disaccharide <=> ADP + 2,3,2'3'-Tetrakis(3-hydroxytetradecanoyl)-D-glucosaminyl-1,6-beta-D-glucosamine 1,4'-bisphosphate (R04657, EC 2.7.1.130). Catalysed by tetraacyldisaccharide 4'-kinase: lpxK (Ach5_06200).
7. 2,3,2'3'-Tetrakis(3-hydroxytetradecanoyl)-D-glucosaminyl-1,6-beta-D-glucosamine 1,4'-bisphosphate <=> 3-Deoxy-D-manno-octulosonyl-lipid IV(A). 2,3,2'3'-Tetrakis(3-hydroxytetradecanoyl)-D-glucosaminyl-1,6-beta-D-glucosamine 1,4'-bisphosphate + CMP-3-deoxy-D-manno-octulosonate <=> 3-Deoxy-D-manno-octulosonyl-lipid IV(A) + CMP (R04658, EC 2.4.99.12). Catalysed by 3-deoxy-D-manno-octulosonic-acid transferase: kdtA (Ach5_06180).
8. 3-Deoxy-D-manno-octulosonyl-lipid IV(A) <=> KDO2-lipid IVA. 3-Deoxy-D-manno-octulosonyl-lipid IV(A) + CMP-3-deoxy-D-manno-octulosonate <=> KDO2-lipid IVA + CMP (R05074, EC 2.4.99.13). Catalysed by 3-deoxy-D-manno-octulosonic-acid transferase: kdtA.
9. KDO2-lipid IVA <=> Lauroyl-KDO2-lipid IV(A). Dodecanoyl-[acyl-carrier protein] + KDO2-lipid IVA <=> Lauroyl-KDO2-lipid IV(A) + Acyl-carrier protein (R05146, EC 2.3.1.241). Catalysed by Kdo2-lipid IVA lauroyltransferase/acyltransferase: msbB (Ach5_15270).
10. Lauroyl-KDO2-lipid IV(A) <=> KDO2-lipid A. Reaction R05075. No gene is listed for this step.

Reaction sequence 64 (genes listed for only part of it)
1. Cob(II)yrinate a,c diamide <=> Adenosyl cobyrinate a,c diamide. 2 ATP + 2 Cob(II)yrinate a,c diamide + [Reduced NADPH---hemoprotein reductase] <=> 2 Triphosphate + 2 Adenosyl cobyrinate a,c diamide + [Oxidized NADPH---hemoprotein reductase] (R12184, EC 2.5.1.17). Catalysed by cob(I)alamin adenosyltransferase: Ach5_34400; cob(I)alamin adenosyltransferase: cobO (Ach5_26910).
2. Adenosyl cobyrinate a,c diamide <=> Adenosyl cobyrinate hexaamide. Adenosyl cobyrinate a,c diamide + 4 L-Glutamine + 4 ATP + 4 H2O <=> Adenosyl cobyrinate hexaamide + 4 L-Glutamate + 4 Orthophosphate + 4 ADP (R05225, EC 6.3.5.10). Catalysed by adenosylcobyric acid synthase: cbiP (Ach5_26920).
3. Adenosyl cobyrinate hexaamide <=> Adenosyl cobinamide. ATP + Adenosyl cobyrinate hexaamide + (R)-1-Aminopropan-2-ol <=> ADP + Orthophosphate + Adenosyl cobinamide (R07302, EC 6.3.1.10). Catalysed by cobalamin biosynthesis protein CobC: cobC (Ach5_26940); adenosylcobinamide-phosphate synthase: cobD (Ach5_26930).
4. Adenosyl cobinamide <=> Adenosyl cobinamide phosphate. Adenosyl cobinamide + ATP <=> Adenosyl cobinamide phosphate + ADP (R05221, EC 2.7.1.156). Catalysed by adenosylcobinamide kinase / adenosylcobinamide-phosphate guanylyltransferase: cobP (Ach5_14860). Alternatively: Adenosyl cobinamide + GTP <=> Adenosyl cobinamide phosphate + GDP (R06558, EC 2.7.1.156). Catalysed by adenosylcobinamide kinase / adenosylcobinamide-phosphate guanylyltransferase: cobP.
  Alternative to steps 3-4: Adenosyl cobyrinate hexaamide <=> Adenosyl cobinamide phosphate. Adenosyl cobyrinate hexaamide + D-1-Aminopropan-2-ol O-phosphate + ATP <=> Adenosyl cobinamide phosphate + ADP + Orthophosphate (R06529, EC 6.3.1.10). Catalysed by cobalamin biosynthesis protein CobC: cobC; adenosylcobinamide-phosphate synthase: cobD.
5. Adenosyl cobinamide phosphate <=> Adenosine-GDP-cobinamide. Adenosyl cobinamide phosphate + GTP <=> Adenosine-GDP-cobinamide + Diphosphate (R05222, EC 2.7.7.62). Catalysed by adenosylcobinamide kinase / adenosylcobinamide-phosphate guanylyltransferase: cobP.
6. New starting compound: Dimethylbenzimidazole <=> N1-(5-Phospho-alpha-D-ribosyl)-5,6-dimethylbenzimidazole. Nicotinate D-ribonucleotide + Dimethylbenzimidazole <=> Nicotinate + N1-(5-Phospho-alpha-D-ribosyl)-5,6-dimethylbenzimidazole + H+ (R04148, EC 2.4.2.21). Catalysed by nicotinate-nucleotide--dimethylbenzimidazole phosphoribosyltransferase: cobT (Ach5_18100).
7. N1-(5-Phospho-alpha-D-ribosyl)-5,6-dimethylbenzimidazole <=> alpha-Ribazole. Reaction R04594. No gene is listed for this step.
8. Adenosine-GDP-cobinamide + alpha-Ribazole <=> Cobamide coenzyme. Cobamide coenzyme + GMP <=> Adenosine-GDP-cobinamide + alpha-Ribazole (R05223, EC 2.7.8.26). Catalysed by adenosylcobinamide-GDP ribazoletransferase: cobS (Ach5_18110).

Reaction sequence 65 (genes listed for only part of it)
1. GTP <=> 2,5-Diamino-6-(5-phospho-D-ribosylamino)pyrimidin-4(3H)-one. GTP + 4 H2O <=> Formate + 2,5-Diamino-6-(5-phospho-D-ribosylamino)pyrimidin-4(3H)-one + 2 Orthophosphate (R00425, EC 3.5.4.25). Catalysed by 3,4-dihydroxy 2-butanone 4-phosphate synthase / GTP cyclohydrolase II: ribA (Ach5_06720).
2. 2,5-Diamino-6-(5-phospho-D-ribosylamino)pyrimidin-4(3H)-one <=> 5-Amino-6-(5'-phosphoribosylamino)uracil. 2,5-Diamino-6-(5-phospho-D-ribosylamino)pyrimidin-4(3H)-one + H2O <=> 5-Amino-6-(5'-phosphoribosylamino)uracil + Ammonia (R03459, EC 3.5.4.26). Catalysed by diaminohydroxyphosphoribosylaminopyrimidine deaminase / 5-amino-6-(5-phosphoribosylamino)uracil reductase: ribD (Ach5_10820).
3. 5-Amino-6-(5'-phosphoribosylamino)uracil <=> 5-Amino-6-(5'-phospho-D-ribitylamino)uracil. 5-Amino-6-(5'-phospho-D-ribitylamino)uracil + NADP+ <=> 5-Amino-6-(5'-phosphoribosylamino)uracil + NADPH + H+ (R03458, EC 1.1.1.193). Catalysed by diaminohydroxyphosphoribosylaminopyrimidine deaminase / 5-amino-6-(5-phosphoribosylamino)uracil reductase: ribD.
4. 5-Amino-6-(5'-phospho-D-ribitylamino)uracil <=> 5-Amino-6-(1-D-ribitylamino)uracil. Reaction R07280. No gene is listed for this step.
5. New starting compound: D-Ribulose 5-phosphate <=> L-3,4-Dihydroxybutan-2-one 4-phosphate. D-Ribulose 5-phosphate <=> L-3,4-Dihydroxybutan-2-one 4-phosphate + Formate (R07281, EC 4.1.99.12). Catalysed by 3,4-dihydroxy 2-butanone 4-phosphate synthase / GTP cyclohydrolase II: ribA.
6. 5-Amino-6-(1-D-ribitylamino)uracil + L-3,4-Dihydroxybutan-2-one 4-phosphate <=> 6,7-Dimethyl-8-(D-ribityl)lumazine. 5-Amino-6-(1-D-ribitylamino)uracil + L-3,4-Dihydroxybutan-2-one 4-phosphate <=> 6,7-Dimethyl-8-(D-ribityl)lumazine + 2 H2O + Orthophosphate (R04457, EC 2.5.1.78). Catalysed by 6,7-dimethyl-8-ribityllumazine synthase: ribH (Ach5_10850).
7. 6,7-Dimethyl-8-(D-ribityl)lumazine <=> Riboflavin. 2 6,7-Dimethyl-8-(D-ribityl)lumazine <=> Riboflavin + 5-Amino-6-(1-D-ribitylamino)uracil (R00066, EC 2.5.1.9). Catalysed by riboflavin synthase: ribE (Ach5_10830).
8. Riboflavin <=> FMN. ATP + Riboflavin <=> ADP + FMN (R00549, EC 2.7.1.26). Catalysed by riboflavin kinase / FMN adenylyltransferase: ribF (Ach5_06070).
9. FMN <=> FAD. ATP + FMN <=> Diphosphate + FAD (R00161, EC 2.7.7.2). Catalysed by riboflavin kinase / FMN adenylyltransferase: ribF.

Reaction sequence 66 (genes listed for only part of it)
1. L-Leucine <=> 4-Methyl-2-oxopentanoate. L-Leucine + 2-Oxoglutarate <=> 4-Methyl-2-oxopentanoate + L-Glutamate (R01090, EC 2.6.1.42). Catalysed by branched-chain amino acid aminotransferase: ilvE.
2. 4-Methyl-2-oxopentanoate + Enzyme N6-(lipoyl)lysine => [Dihydrolipoyllysine-residue (2-methylpropanoyl)transferase] S-(3-methylbutanoyl)dihydrolipoyllysine. 4-Methyl-2-oxopentanoate + Thiamin diphosphate <=> 3-Methyl-1-hydroxybutyl-ThPP + CO2 (R07601, EC 1.2.4.4). Catalysed by 2-oxoisovalerate dehydrogenase E1 component subunit alpha: bkdA1 (Ach5_33320); 2-oxoisovalerate dehydrogenase E1 component subunit beta: bkdA2 (Ach5_33310). Then: 3-Methyl-1-hydroxybutyl-ThPP + Enzyme N6-(lipoyl)lysine <=> [Dihydrolipoyllysine-residue (2-methylpropanoyl)transferase] S-(3-methylbutanoyl)dihydrolipoyllysine + Thiamin diphosphate (R07602, EC 1.2.4.4). Catalysed by 2-oxoisovalerate dehydrogenase E1 component subunit alpha: bkdA1; 2-oxoisovalerate dehydrogenase E1 component subunit beta: bkdA2.
3. [Dihydrolipoyllysine-residue (2-methylpropanoyl)transferase] S-(3-methylbutanoyl)dihydrolipoyllysine <=> 3-Methylbutanoyl-CoA + Enzyme N6-(dihydrolipoyl)lysine. 3-Methylbutanoyl-CoA + Enzyme N6-(dihydrolipoyl)lysine <=> CoA + [Dihydrolipoyllysine-residue (2-methylpropanoyl)transferase] S-(3-methylbutanoyl)dihydrolipoyllysine (R04097, EC 2.3.1.168). Catalysed by 2-oxoisovalerate dehydrogenase E2 component (dihydrolipoyl transacylase): bkdB (Ach5_33300).
4. Enzyme N6-(dihydrolipoyl)lysine <=> Enzyme N6-(lipoyl)lysine. Reaction R07618 (lpdA), as in step 6 of reaction sequence 2.
5. From the product of step 3: 3-Methylbutanoyl-CoA <=> 3-Methylcrotonyl-CoA. 3-Methylbutanoyl-CoA + FAD <=> 3-Methylcrotonyl-CoA + FADH2 (R04095, EC 1.3.8.4, 1.3.8.7). Catalysed by acyl-CoA dehydrogenase: acd; isovaleryl-CoA dehydrogenase: acd (Ach5_33360).
6. 3-Methylcrotonyl-CoA <=> 3-Methylglutaconyl-CoA. ATP + 3-Methylcrotonyl-CoA + HCO3- <=> ADP + Orthophosphate + 3-Methylglutaconyl-CoA (R04138, EC 6.4.1.4). Catalysed by 3-methylcrotonyl-CoA carboxylase alpha subunit: mccA (Ach5_33380); 3-methylcrotonyl-CoA carboxylase beta subunit: mccB (Ach5_33370).
7. 3-Methylglutaconyl-CoA <=> (S)-3-Hydroxy-3-methylglutaryl-CoA. Reaction R02085. No gene is listed for this step.
8. (S)-3-Hydroxy-3-methylglutaryl-CoA <=> Acetoacetate. (S)-3-Hydroxy-3-methylglutaryl-CoA <=> Acetyl-CoA + Acetoacetate (R01360, EC 4.1.3.4). Catalysed by hydroxymethylglutaryl-CoA lyase: hmgL (Ach5_33390).

Reaction sequence 67 (genes listed for only part of it)
1. L-Aspartate <=> 4-Phospho-L-aspartate. Reaction R00480 (lysC), as in step 1 of reaction sequence 8.
2. 4-Phospho-L-aspartate <=> L-Aspartate 4-semialdehyde. Reaction R02291 (asd), as in step 2 of reaction sequence 8.
3. L-Aspartate 4-semialdehyde <=> L-Homoserine. Reaction R01773 (hom), as in step 3 of reaction sequence 17. Alternatively: Reaction R01775 (hom), as in step 3 of reaction sequence 17.
4. L-Homoserine <=> O-Succinyl-L-homoserine. Succinyl-CoA + L-Homoserine <=> CoA + O-Succinyl-L-homoserine (R01777, EC 2.3.1.46). Catalysed by homoserine O-succinyltransferase/O-acetyltransferase: metA (Ach5_26030).
5. O-Succinyl-L-homoserine <=> L-Cystathionine. Reaction R03260. No gene is listed for this step.
6. From the product of step 3: L-Homoserine <=> O-Phospho-L-homoserine. Reaction R01771 (thrB), as in step 4 of reaction sequence 17.
7. O-Phospho-L-homoserine <=> L-Cystathionine. Reaction R13363. No gene is listed for this step.
8. L-Cystathionine <=> L-Homocysteine. L-Cystathionine + H2O <=> L-Homocysteine + Ammonia + Pyruvate (R01286, EC 4.4.1.13). Catalysed by cysteine-S-conjugate beta-lyase: metC (Ach5_15150).
9. L-Homocysteine <=> L-Methionine. 5-Methyltetrahydrofolate + L-Homocysteine <=> Tetrahydrofolate + L-Methionine (R00946, EC 2.1.1.13). Catalysed by 5-methyltetrahydrofolate--homocysteine methyltransferase: metH (Ach5_20370).

Reaction sequence 68 (genes listed for only part of it)
1. D-Glyceraldehyde 3-phosphate + Pyruvate <=> 1-Deoxy-D-xylulose 5-phosphate. Pyruvate + D-Glyceraldehyde 3-phosphate <=> 1-Deoxy-D-xylulose 5-phosphate + CO2 (R05636, EC 2.2.1.7). Catalysed by 1-deoxy-D-xylulose-5-phosphate synthase: dxs (Ach5_06640).
2. 1-Deoxy-D-xylulose 5-phosphate <=> 2-C-Methyl-D-erythritol 4-phosphate. 2-C-Methyl-D-erythritol 4-phosphate + NADP+ <=> 1-Deoxy-D-xylulose 5-phosphate + NADPH + H+ (R05688, EC 1.1.1.267). Catalysed by 1-deoxy-D-xylulose-5-phosphate reductoisomerase: dxr (Ach5_24970).
3. 2-C-Methyl-D-erythritol 4-phosphate <=> 4-(Cytidine 5'-diphospho)-2-C-methyl-D-erythritol. 2-C-Methyl-D-erythritol 4-phosphate + CTP <=> 4-(Cytidine 5'-diphospho)-2-C-methyl-D-erythritol + Diphosphate (R05633, EC 2.7.7.60). Catalysed by 2-C-methyl-D-erythritol 4-phosphate cytidylyltransferase / 2-C-methyl-D-erythritol 2,4-cyclodiphosphate synthase: ispF (Ach5_13090).
4. 4-(Cytidine 5'-diphospho)-2-C-methyl-D-erythritol <=> 2-Phospho-4-(cytidine 5'-diphospho)-2-C-methyl-D-erythritol. 4-(Cytidine 5'-diphospho)-2-C-methyl-D-erythritol + ATP <=> 2-Phospho-4-(cytidine 5'-diphospho)-2-C-methyl-D-erythritol + ADP (R05634, EC 2.7.1.148). Catalysed by 4-diphosphocytidyl-2-C-methyl-D-erythritol kinase: ipk (Ach5_05500).
5. 2-Phospho-4-(cytidine 5'-diphospho)-2-C-methyl-D-erythritol <=> 2-C-Methyl-D-erythritol 2,4-cyclodiphosphate. 2-Phospho-4-(cytidine 5'-diphospho)-2-C-methyl-D-erythritol <=> 2-C-Methyl-D-erythritol 2,4-cyclodiphosphate + CMP (R05637, EC 4.6.1.12). Catalysed by 2-C-methyl-D-erythritol 4-phosphate cytidylyltransferase / 2-C-methyl-D-erythritol 2,4-cyclodiphosphate synthase: ispF.
6. 2-C-Methyl-D-erythritol 2,4-cyclodiphosphate <=> 1-Hydroxy-2-methyl-2-butenyl 4-diphosphate. 2-C-Methyl-D-erythritol 2,4-cyclodiphosphate + 2 Reduced ferredoxin <=> 1-Hydroxy-2-methyl-2-butenyl 4-diphosphate + H2O + 2 Oxidized ferredoxin (R08689, EC 1.17.7.1). Catalysed by (E)-4-hydroxy-3-methylbut-2-enyl-diphosphate synthase: gcpE (Ach5_26080). Alternatively: 1-Hydroxy-2-methyl-2-butenyl 4-diphosphate + H2O + Oxidized flavodoxin <=> 2-C-Methyl-D-erythritol 2,4-cyclodiphosphate + Reduced flavodoxin (R10859, EC 1.17.7.3). Catalysed by (E)-4-hydroxy-3-methylbut-2-enyl-diphosphate synthase: gcpE.
7. 1-Hydroxy-2-methyl-2-butenyl 4-diphosphate <=> Isopentenyl diphosphate. 1-Hydroxy-2-methyl-2-butenyl 4-diphosphate + 2 Reduced ferredoxin + 2 H+ <=> Isopentenyl diphosphate + 2 Oxidized ferredoxin + H2O (R05884, EC 1.17.7.4). Catalysed by 4-hydroxy-3-methylbut-2-en-1-yl diphosphate reductase: lytB (Ach5_06960).
8. Isopentenyl diphosphate <=> Dimethylallyl diphosphate. Reaction R01123. No gene is listed for this step.

Reaction sequence 69 (genes listed for only part of it)
1. Malonyl-[acyl-carrier protein] <=> Malonyl-[acp] methyl ester. Reaction R09543. No gene is listed for this step.
2. Malonyl-[acp] methyl ester <=> 3-Ketoglutaryl-[acp] methyl ester. Malonyl-[acp] methyl ester + Malonyl-[acyl-carrier protein] <=> 3-Ketoglutaryl-[acp] methyl ester + CO2 + Acyl-carrier protein (R10115, EC 2.3.1.179, 2.3.1.41). Catalysed by 3-oxoacyl-[acyl-carrier-protein] synthase I: fabB; 3-oxoacyl-[acyl-carrier-protein] synthase II: fabF.
3. 3-Ketoglutaryl-[acp] methyl ester <=> 3-Hydroxyglutaryl-[acp] methyl ester. 3-Ketoglutaryl-[acp] methyl ester + NADPH + H+ <=> 3-Hydroxyglutaryl-[acp] methyl ester + NADP+ (R10116, EC 1.1.1.100). Catalysed by 3-oxoacyl-[acyl-carrier protein] reductase: Ach5_09140, fabG, Ach5_28150, Ach5_49830.
4. 3-Hydroxyglutaryl-[acp] methyl ester <=> Enoylglutaryl-[acp] methyl ester. 3-Hydroxyglutaryl-[acp] methyl ester <=> Enoylglutaryl-[acp] methyl ester + H2O (R10117, EC 4.2.1.59). Catalysed by 3-hydroxyacyl-[acyl-carrier-protein] dehydratase: fabZ.
5. Enoylglutaryl-[acp] methyl ester <=> Glutaryl-[acp] methyl ester. Enoylglutaryl-[acp] methyl ester + NADPH + H+ <=> Glutaryl-[acp] methyl ester + NADP+ (R10118, EC 1.3.1.10). Catalysed by enoyl-[acyl-carrier protein] reductase I: fabI.
6. Glutaryl-[acp] methyl ester <=> 3-Ketopimeloyl-[acp] methyl ester. Glutaryl-[acp] methyl ester + Malonyl-[acyl-carrier protein] <=> 3-Ketopimeloyl-[acp] methyl ester + CO2 + Acyl-carrier protein (R10119, EC 2.3.1.179, 2.3.1.41). Catalysed by 3-oxoacyl-[acyl-carrier-protein] synthase I: fabB; 3-oxoacyl-[acyl-carrier-protein] synthase II: fabF.
7. 3-Ketopimeloyl-[acp] methyl ester <=> 3-Hydroxypimeloyl-[acp] methyl ester. 3-Ketopimeloyl-[acp] methyl ester + NADPH + H+ <=> 3-Hydroxypimeloyl-[acp] methyl ester + NADP+ (R10120, EC 1.1.1.100). Catalysed by 3-oxoacyl-[acyl-carrier protein] reductase: Ach5_09140, fabG, Ach5_28150, Ach5_49830.
8. 3-Hydroxypimeloyl-[acp] methyl ester <=> Enoylpimeloyl-[acp] methyl ester. 3-Hydroxypimeloyl-[acp] methyl ester <=> Enoylpimeloyl-[acp] methyl ester + H2O (R10121, EC 4.2.1.59). Catalysed by 3-hydroxyacyl-[acyl-carrier-protein] dehydratase: fabZ.
9. Enoylpimeloyl-[acp] methyl ester <=> Pimeloyl-[acyl-carrier protein] methyl ester. Enoylpimeloyl-[acp] methyl ester + NADPH + H+ <=> Pimeloyl-[acyl-carrier protein] methyl ester + NADP+ (R10122, EC 1.3.1.10). Catalysed by enoyl-[acyl-carrier protein] reductase I: fabI.
10. Pimeloyl-[acyl-carrier protein] methyl ester <=> Pimeloyl-[acyl-carrier protein]. Reaction R09725. No gene is listed for this step.

Reaction sequence 70
1. L-Glutamine <=> Carbamoyl phosphate. 2 ATP + L-Glutamine + HCO3- + H2O <=> 2 ADP + Orthophosphate + L-Glutamate + Carbamoyl phosphate (R00575, EC 6.3.5.5). Catalysed by carbamoyl-phosphate synthase large subunit: carB (Ach5_20590); carbamoyl-phosphate synthase small subunit: carA (Ach5_20520).
2. Carbamoyl phosphate <=> N-Carbamoyl-L-aspartate. Carbamoyl phosphate + L-Aspartate <=> Orthophosphate + N-Carbamoyl-L-aspartate (R01397, EC 2.1.3.2). Catalysed by aspartate carbamoyltransferase catalytic subunit: pyrB (Ach5_12080).
3. N-Carbamoyl-L-aspartate <=> (S)-Dihydroorotate. (S)-Dihydroorotate + H2O <=> N-Carbamoyl-L-aspartate (R01993, EC 3.5.2.3). Catalysed by dihydroorotase: pyrC (Ach5_03710), pyrC (Ach5_12070), pyrC (Ach5_31150).
4. (S)-Dihydroorotate <=> Orotate. (S)-Dihydroorotate + Quinone <=> Orotate + Hydroquinone (R01868, EC 1.3.5.2). Catalysed by dihydroorotate dehydrogenase: pyrD (Ach5_04140).
5. Orotate + 5-Phospho-alpha-D-ribose 1-diphosphate <=> Orotidine 5'-phosphate. Orotidine 5'-phosphate + Diphosphate <=> Orotate + 5-Phospho-alpha-D-ribose 1-diphosphate (R01870, EC 2.4.2.10). Catalysed by orotate phosphoribosyltransferase: pyrE (Ach5_03720).
6. Orotidine 5'-phosphate <=> UMP. Orotidine 5'-phosphate <=> UMP + CO2 (R00965, EC 4.1.1.23). Catalysed by orotidine-5'-phosphate decarboxylase: pyrF (Ach5_02740).

Reaction sequence 71 (genes listed for only part of it)
1. Chorismate <=> 4-Hydroxybenzoate. Reaction R01302. No gene is listed for this step.
2. 4-Hydroxybenzoate + all-trans-Polyprenyl diphosphate <=> 4-Hydroxy-3-polyprenylbenzoate. all-trans-Polyprenyl diphosphate + 4-Hydroxybenzoate <=> 4-Hydroxy-3-polyprenylbenzoate + Diphosphate (R05000, EC 2.5.1.39). Catalysed by 4-hydroxybenzoate polyprenyltransferase: ubiA (Ach5_05710).
3. 4-Hydroxy-3-polyprenylbenzoate <=> 2-Polyprenylphenol. Reaction R04985. No gene is listed for this step.
4. 2-Polyprenylphenol <=> 2-Polyprenyl-6-hydroxyphenol. Reaction R08768. No gene is listed for this step.
5. 2-Polyprenyl-6-hydroxyphenol <=> 2-Polyprenyl-6-methoxyphenol. 2-Polyprenyl-6-hydroxyphenol + S-Adenosyl-L-methionine <=> 2-Polyprenyl-6-methoxyphenol + S-Adenosyl-L-homocysteine (R08769, EC 2.1.1.222). Catalysed by 2-polyprenyl-6-hydroxyphenyl methylase / 3-demethylubiquinone-9 3-methyltransferase: ubiG (Ach5_33650).
6. 2-Polyprenyl-6-methoxyphenol <=> 2-Methoxy-6-all-trans-polyprenyl-1,4-benzoquinol. 2-Polyprenyl-6-methoxyphenol + Oxygen <=> 2-Methoxy-6-all-trans-polyprenyl-1,4-benzoquinol + H2O (R12658, EC 1.14.13.-). Catalysed by 2-octaprenyl-6-methoxyphenol hydroxylase: ubiH (Ach5_17210), ubiH (Ach5_26380).
7. 2-Methoxy-6-all-trans-polyprenyl-1,4-benzoquinol <=> 5-Methoxy-2-methyl-3-(all-trans-polyprenyl)benzene-1,4-diol. S-Adenosyl-L-methionine + 2-Methoxy-6-all-trans-polyprenyl-1,4-benzoquinol <=> S-Adenosyl-L-homocysteine + 5-Methoxy-2-methyl-3-(all-trans-polyprenyl)benzene-1,4-diol (R09737, EC 2.1.1.201). Catalysed by demethylmenaquinone methyltransferase / 2-methoxy-6-polyprenyl-1,4-benzoquinol methylase: ubiE (Ach5_02960).
8. 5-Methoxy-2-methyl-3-(all-trans-polyprenyl)benzene-1,4-diol <=> 3-Demethylubiquinol. 5-Methoxy-2-methyl-3-(all-trans-polyprenyl)benzene-1,4-diol + Reduced acceptor + Oxygen <=> 3-Demethylubiquinol + Acceptor + H2O (R12067, EC 1.14.99.60). Catalysed by 3-demethoxyubiquinol 3-hydroxylase: Ach5_07240.
9. 3-Demethylubiquinol <=> Ubiquinol. S-Adenosyl-L-methionine + 3-Demethylubiquinol <=> S-Adenosyl-L-homocysteine + Ubiquinol (R12657, EC 2.1.1.64). Catalysed by 2-polyprenyl-6-hydroxyphenyl methylase / 3-demethylubiquinone-9 3-methyltransferase: ubiG.

Reaction sequence 72 (genes listed for only part of it)
1. Oxaloacetate + Propanoyl-CoA <=> 2-Methylcitrate. Reaction R00931. No gene is listed for this step.
2. 2-Methylcitrate <=> 2-Methyl-trans-aconitate. Reaction R11263. No gene is listed for this step.
3. 2-Methyl-trans-aconitate <=> (Z)-But-2-ene-1,2,3-tricarboxylate. Reaction R11264. No gene is listed for this step.

This pathway is Metabolic pathways - Agrobacterium tumefaciens Ach5.
KEGG pathway atf01100
